Pathway: Biosynthesis of secondary metabolites - Candidatus Uabimicrobium amorphum (part 1 of 2)
KEGG pathway uam01110
Organism: Candidatus Uabimicrobium amorphum (Prokaryotes > Bacteria > Planctomycetota > Uabimicrobium)
Derived from the reference map by orthology, which does not show that the pathway is active here.
Class: Pathway map

[Heme biosynthesis, plants and bacteria, glutamate => heme (module M00121, complete in this genome)]
1) L-Glutamate <=> L-Glutamyl-tRNA(Glu). tRNA(Glu) + L-Glutamate + ATP <=> L-Glutamyl-tRNA(Glu) + Diphosphate + AMP (R05578, EC 6.1.1.17). Catalysed by glutamyl-tRNA synthetase: UABAM_05628.
2) L-Glutamyl-tRNA(Glu) <=> (S)-4-Amino-5-oxopentanoate. L-Glutamyl-tRNA(Glu) + NADPH + H+ <=> (S)-4-Amino-5-oxopentanoate + tRNA(Glu) + NADP+ (R04109, EC 1.2.1.70). Catalysed by glutamyl-tRNA reductase: UABAM_00365.
3) (S)-4-Amino-5-oxopentanoate <=> 5-Aminolevulinate. 5-Aminolevulinate <=> (S)-4-Amino-5-oxopentanoate (R02272, EC 5.4.3.8). Catalysed by glutamate-1-semialdehyde 2,1-aminomutase: UABAM_04184.
4) 5-Aminolevulinate <=> Porphobilinogen. 2 5-Aminolevulinate <=> Porphobilinogen + 2 H2O (R00036, EC 4.2.1.24). Catalysed by porphobilinogen synthase: UABAM_06295.
5) Porphobilinogen <=> Hydroxymethylbilane. 4 Porphobilinogen + H2O <=> Hydroxymethylbilane + 4 Ammonia (R00084, EC 2.5.1.61). Catalysed by hydroxymethylbilane synthase: UABAM_05730.
6) Hydroxymethylbilane <=> Uroporphyrinogen III. Hydroxymethylbilane <=> Uroporphyrinogen III + H2O (R03165, EC 4.2.1.75). Catalysed by uroporphyrinogen-III synthase: UABAM_01380.
7) Uroporphyrinogen III <=> Coproporphyrinogen III. Uroporphyrinogen III <=> Coproporphyrinogen III + 4 CO2 (R03197, EC 4.1.1.37). Catalysed by uroporphyrinogen decarboxylase: UABAM_01185.
8) Coproporphyrinogen III <=> Protoporphyrinogen IX. Coproporphyrinogen III + Oxygen <=> Protoporphyrinogen IX + 2 CO2 + 2 H2O (R03220, EC 1.3.3.3). Catalysed by coproporphyrinogen III oxidase: UABAM_04872. Alternatively: Coproporphyrinogen III + 2 S-Adenosyl-L-methionine <=> Protoporphyrinogen IX + 2 CO2 + 2 L-Methionine + 2 5'-Deoxyadenosine (R06895, EC 1.3.98.3). Catalysed by oxygen-independent coproporphyrinogen III oxidase: UABAM_02719.
9) Protoporphyrinogen IX <=> Protoporphyrin. Protoporphyrinogen IX + 3 Oxygen <=> Protoporphyrin + 3 Hydrogen peroxide (R03222, EC 1.3.3.4). Catalysed by protoporphyrinogen/coproporphyrinogen III oxidase: UABAM_01186.
10) Protoporphyrin <=> Heme. Protoporphyrin + Fe2+ <=> Heme + 2 H+ (R00310, EC 4.98.1.1). Catalysed by protoporphyrin/coproporphyrin ferrochelatase: UABAM_04400.

[Lycopene biosynthesis, geranylgeranyl-PP => lycopene (module M00097, complete in this genome)]
1) Geranylgeranyl diphosphate <=> Prephytoene diphosphate. 2 Geranylgeranyl diphosphate <=> Diphosphate + Prephytoene diphosphate (R02065, EC 2.5.1.32). Catalysed by 15-cis-phytoene synthase: UABAM_03674.
2) Prephytoene diphosphate <=> 15-cis-Phytoene. Prephytoene diphosphate <=> Diphosphate + 15-cis-Phytoene (R04218, EC 2.5.1.32). Catalysed by 15-cis-phytoene synthase: UABAM_03674.
3) 15-cis-Phytoene <=> 15,9'-dicis-Phytofluene. Reaction R09653. No gene is listed for this step.
4) 15,9'-dicis-Phytofluene <=> 9,15,9'-tricis-zeta-Carotene. Reaction R09654. No gene is listed for this step.
5) 9,15,9'-tricis-zeta-Carotene <=> 9,9'-dicis-zeta-Carotene. Reaction R09655. No gene is listed for this step.
6) 9,9'-dicis-zeta-Carotene <=> 7,9,9'-tricis-Neurosporene. Reaction R09656. No gene is listed for this step.
7) 7,9,9'-tricis-Neurosporene <=> 7,9,7',9'-tetracis-Lycopene. Reaction R09658. No gene is listed for this step.
8) 7,9,7',9'-tetracis-Lycopene <=> Lycopene. Reaction R07512. No gene is listed for this step.
9) From the product of step 2: 15-cis-Phytoene <=> all-trans-Phytofluene. 15-cis-Phytoene + Acceptor <=> all-trans-Phytofluene + Reduced acceptor (R09692, EC 1.3.99.28, 1.3.99.29, 1.3.99.31). Catalysed by phytoene desaturase: UABAM_03675.
10) all-trans-Phytofluene <=> all-trans-zeta-Carotene. all-trans-Phytofluene + Acceptor <=> all-trans-zeta-Carotene + Reduced acceptor (R04787, EC 1.3.99.28, 1.3.99.29, 1.3.99.31). Catalysed by phytoene desaturase: UABAM_03675.
11) all-trans-zeta-Carotene <=> all-trans-Neurosporene. all-trans-zeta-Carotene + Reduced acceptor + Oxygen <=> all-trans-Neurosporene + 2 H2O + Acceptor (R04798, EC 1.3.99.26, 1.3.99.28, 1.3.99.31). Catalysed by phytoene desaturase: UABAM_03675.
12) all-trans-Neurosporene <=> Lycopene. all-trans-Neurosporene + Reduced acceptor + Oxygen <=> Lycopene + Acceptor + 2 H2O (R04800, EC 1.3.99.26, 1.3.99.31). Catalysed by phytoene desaturase: UABAM_03675.

[dTDP-L-Rha biosynthesis, Glc-1P => dTDP-L-Rha (module M00793, complete in this genome)]
1) D-Glucose 1-phosphate <=> dTDP-glucose. dTTP + D-Glucose 1-phosphate <=> Diphosphate + dTDP-glucose (R02328, EC 2.7.7.24). Catalysed by glucose-1-phosphate thymidylyltransferase: UABAM_03783.
2) dTDP-glucose <=> dTDP-4-oxo-6-deoxy-D-glucose. dTDP-glucose <=> dTDP-4-oxo-6-deoxy-D-glucose + H2O (R06513, EC 4.2.1.46). Catalysed by dTDP-glucose 4,6-dehydratase: UABAM_03782, UABAM_05807.
3) dTDP-4-oxo-6-deoxy-D-glucose <=> dTDP-4-dehydro-beta-L-rhamnose (R06514, EC 5.1.3.13). Catalysed by dTDP-4-dehydrorhamnose 3,5-epimerase: UABAM_04051.
4) dTDP-4-dehydro-beta-L-rhamnose <=> dTDP-L-rhamnose. dTDP-L-rhamnose + NADP+ <=> dTDP-4-dehydro-beta-L-rhamnose + NADPH + H+ (R02777, EC 1.1.1.133). Catalysed by dTDP-4-dehydrorhamnose reductase: UABAM_01105, UABAM_04799.

[C10-C20 isoprenoid biosynthesis, bacteria (module M00364, complete in this genome)]
1) Dimethylallyl diphosphate + Isopentenyl diphosphate <=> Geranyl diphosphate. Dimethylallyl diphosphate + Isopentenyl diphosphate <=> Diphosphate + Geranyl diphosphate (R01658, EC 2.5.1.1). Catalysed by geranylgeranyl diphosphate synthase, type I: UABAM_03672, UABAM_04475; geranylgeranyl diphosphate synthase, type II: UABAM_04405.
2) Geranyl diphosphate + Isopentenyl diphosphate <=> trans,trans-Farnesyl diphosphate. Geranyl diphosphate + Isopentenyl diphosphate <=> Diphosphate + trans,trans-Farnesyl diphosphate (R02003, EC 2.5.1.10). Catalysed by geranylgeranyl diphosphate synthase, type I: UABAM_03672, UABAM_04475; geranylgeranyl diphosphate synthase, type II: UABAM_04405.
3) trans,trans-Farnesyl diphosphate + Isopentenyl diphosphate <=> Geranylgeranyl diphosphate. trans,trans-Farnesyl diphosphate + Isopentenyl diphosphate <=> Diphosphate + Geranylgeranyl diphosphate (R02061, EC 2.5.1.29). Catalysed by geranylgeranyl diphosphate synthase, type I: UABAM_03672, UABAM_04475; geranylgeranyl diphosphate synthase, type II: UABAM_04405.

[Riboflavin biosynthesis, plants and bacteria, GTP => riboflavin/FMN/FAD (module M00125, partly present)]
1) GTP <=> 2,5-Diamino-6-(5-phospho-D-ribosylamino)pyrimidin-4(3H)-one. GTP + 4 H2O <=> Formate + 2,5-Diamino-6-(5-phospho-D-ribosylamino)pyrimidin-4(3H)-one + 2 Orthophosphate (R00425, EC 3.5.4.25). Catalysed by GTP cyclohydrolase II: UABAM_04770; 3,4-dihydroxy 2-butanone 4-phosphate synthase / GTP cyclohydrolase II: UABAM_04770, UABAM_00947.
2) 2,5-Diamino-6-(5-phospho-D-ribosylamino)pyrimidin-4(3H)-one <=> 5-Amino-6-(5'-phosphoribosylamino)uracil. 2,5-Diamino-6-(5-phospho-D-ribosylamino)pyrimidin-4(3H)-one + H2O <=> 5-Amino-6-(5'-phosphoribosylamino)uracil + Ammonia (R03459, EC 3.5.4.26). Catalysed by diaminohydroxyphosphoribosylaminopyrimidine deaminase / 5-amino-6-(5-phosphoribosylamino)uracil reductase: UABAM_00945, UABAM_02386.
3) 5-Amino-6-(5'-phosphoribosylamino)uracil <=> 5-Amino-6-(5'-phospho-D-ribitylamino)uracil. 5-Amino-6-(5'-phospho-D-ribitylamino)uracil + NADP+ <=> 5-Amino-6-(5'-phosphoribosylamino)uracil + NADPH + H+ (R03458, EC 1.1.1.193). Catalysed by diaminohydroxyphosphoribosylaminopyrimidine deaminase / 5-amino-6-(5-phosphoribosylamino)uracil reductase: UABAM_00945, UABAM_02386.
4) 5-Amino-6-(5'-phospho-D-ribitylamino)uracil <=> 5-Amino-6-(1-D-ribitylamino)uracil. Reaction R07280. No gene is listed for this step.
5) New starting compound: D-Ribulose 5-phosphate <=> L-3,4-Dihydroxybutan-2-one 4-phosphate. D-Ribulose 5-phosphate <=> L-3,4-Dihydroxybutan-2-one 4-phosphate + Formate (R07281, EC 4.1.99.12). Catalysed by 3,4-dihydroxy 2-butanone 4-phosphate synthase / GTP cyclohydrolase II: UABAM_04770, UABAM_00947.
6) 5-Amino-6-(1-D-ribitylamino)uracil + L-3,4-Dihydroxybutan-2-one 4-phosphate <=> 6,7-Dimethyl-8-(D-ribityl)lumazine. 5-Amino-6-(1-D-ribitylamino)uracil + L-3,4-Dihydroxybutan-2-one 4-phosphate <=> 6,7-Dimethyl-8-(D-ribityl)lumazine + 2 H2O + Orthophosphate (R04457, EC 2.5.1.78). Catalysed by 6,7-dimethyl-8-ribityllumazine synthase: UABAM_00948.
7) 6,7-Dimethyl-8-(D-ribityl)lumazine <=> Riboflavin. 2 6,7-Dimethyl-8-(D-ribityl)lumazine <=> Riboflavin + 5-Amino-6-(1-D-ribitylamino)uracil (R00066, EC 2.5.1.9). Catalysed by riboflavin synthase: UABAM_00946.
8) Riboflavin <=> FMN. ATP + Riboflavin <=> ADP + FMN (R00549, EC 2.7.1.26). Catalysed by riboflavin kinase / FMN adenylyltransferase: UABAM_03479.
9) FMN <=> FAD. ATP + FMN <=> Diphosphate + FAD (R00161, EC 2.7.7.2). Catalysed by riboflavin kinase / FMN adenylyltransferase: UABAM_03479.

[Menaquinone biosynthesis, chorismate (+ polyprenyl-PP) => menaquinol (module M00116, partly present)]
1) Chorismate <=> Isochorismate (R01717, EC 5.4.4.2). Catalysed by menaquinone-specific isochorismate synthase: UABAM_03826.
2) Isochorismate <=> 2-Succinyl-5-enolpyruvyl-6-hydroxy-3-cyclohexene-1-carboxylate. Isochorismate + 2-Oxoglutarate <=> 2-Succinyl-5-enolpyruvyl-6-hydroxy-3-cyclohexene-1-carboxylate + CO2 (R08165, EC 2.2.1.9). Catalysed by 2-succinyl-5-enolpyruvyl-6-hydroxy-3-cyclohexene-1-carboxylate synthase: UABAM_03827.
3) 2-Succinyl-5-enolpyruvyl-6-hydroxy-3-cyclohexene-1-carboxylate <=> (1R,6R)-6-Hydroxy-2-succinylcyclohexa-2,4-diene-1-carboxylate. 2-Succinyl-5-enolpyruvyl-6-hydroxy-3-cyclohexene-1-carboxylate <=> (1R,6R)-6-Hydroxy-2-succinylcyclohexa-2,4-diene-1-carboxylate + Pyruvate (R08166, EC 4.2.99.20). Catalysed by 2-succinyl-6-hydroxy-2,4-cyclohexadiene-1-carboxylate synthase: UABAM_01397.
4) (1R,6R)-6-Hydroxy-2-succinylcyclohexa-2,4-diene-1-carboxylate <=> 2-Succinylbenzoate. 2-Succinylbenzoate + H2O <=> (1R,6R)-6-Hydroxy-2-succinylcyclohexa-2,4-diene-1-carboxylate (R04031, EC 4.2.1.113). Catalysed by o-succinylbenzoate synthase: UABAM_04268.
5) 2-Succinylbenzoate <=> 2-Succinylbenzoyl-CoA. ATP + 2-Succinylbenzoate + CoA <=> AMP + Diphosphate + 2-Succinylbenzoyl-CoA (R04030, EC 6.2.1.26). Catalysed by o-succinylbenzoate---CoA ligase: UABAM_00930.
6) 2-Succinylbenzoyl-CoA <=> 1,4-Dihydroxy-2-naphthoyl-CoA. 2-Succinylbenzoyl-CoA <=> 1,4-Dihydroxy-2-naphthoyl-CoA + H2O (R07263, EC 4.1.3.36). Catalysed by naphthoate synthase: UABAM_05354.
7) 1,4-Dihydroxy-2-naphthoyl-CoA <=> 1,4-Dihydroxy-2-naphthoate. Reaction R07262. No gene is listed for this step.
8) 1,4-Dihydroxy-2-naphthoate + all-trans-Polyprenyl diphosphate <=> Demethylmenaquinol. all-trans-Polyprenyl diphosphate + 1,4-Dihydroxy-2-naphthoate <=> Demethylmenaquinol + Diphosphate + CO2 (R10757, EC 2.5.1.74). Catalysed by 1,4-dihydroxy-2-naphthoate polyprenyltransferase: UABAM_04269.
9) Demethylmenaquinol <=> Menaquinol. Demethylmenaquinol + S-Adenosyl-L-methionine <=> Menaquinol + S-Adenosyl-L-homocysteine (R09736, EC 2.1.1.163). Catalysed by demethylmenaquinone methyltransferase / 2-methoxy-6-polyprenyl-1,4-benzoquinol methylase: UABAM_01976.

[Shikimate pathway, phosphoenolpyruvate + erythrose-4P => chorismate (module M00022, partly present)]
1) Phosphoenolpyruvate + D-Erythrose 4-phosphate <=> 2-Dehydro-3-deoxy-D-arabino-heptonate 7-phosphate. Phosphoenolpyruvate + D-Erythrose 4-phosphate + H2O <=> 2-Dehydro-3-deoxy-D-arabino-heptonate 7-phosphate + Orthophosphate (R01826, EC 2.5.1.54). Catalysed by 3-deoxy-7-phosphoheptulonate synthase: UABAM_03825.
2) 2-Dehydro-3-deoxy-D-arabino-heptonate 7-phosphate <=> 3-Dehydroquinate. 2-Dehydro-3-deoxy-D-arabino-heptonate 7-phosphate <=> 3-Dehydroquinate + Orthophosphate (R03083, EC 4.2.3.4). Catalysed by 3-dehydroquinate synthase: UABAM_01621, UABAM_05626.
3) 3-Dehydroquinate <=> 3-Dehydroshikimate. 3-Dehydroquinate <=> 3-Dehydroshikimate + H2O (R03084, EC 4.2.1.10). Catalysed by 3-dehydroquinate dehydratase II: UABAM_05625.
4) 3-Dehydroshikimate <=> Shikimate. Reaction R02413. No gene is listed for this step.
5) Shikimate <=> Shikimate 3-phosphate. ATP + Shikimate <=> ADP + Shikimate 3-phosphate (R02412, EC 2.7.1.71). Catalysed by shikimate kinase: UABAM_06600.
6) Shikimate 3-phosphate <=> 5-O-(1-Carboxyvinyl)-3-phosphoshikimate. Phosphoenolpyruvate + Shikimate 3-phosphate <=> Orthophosphate + 5-O-(1-Carboxyvinyl)-3-phosphoshikimate (R03460, EC 2.5.1.19). Catalysed by 3-phosphoshikimate 1-carboxyvinyltransferase: UABAM_03143.
7) 5-O-(1-Carboxyvinyl)-3-phosphoshikimate <=> Chorismate. 5-O-(1-Carboxyvinyl)-3-phosphoshikimate <=> Chorismate + Orthophosphate (R01714, EC 4.2.3.5). Catalysed by chorismate synthase: UABAM_03005.

[Pantothenate biosynthesis, valine/L-aspartate => pantothenate (module M00119, partly present)]
1) L-Valine <=> 3-Methyl-2-oxobutanoic acid. L-Valine + 2-Oxoglutarate <=> 3-Methyl-2-oxobutanoic acid + L-Glutamate (R01214, EC 2.6.1.42). Catalysed by branched-chain amino acid aminotransferase: UABAM_03805.
2) 3-Methyl-2-oxobutanoic acid <=> 2-Dehydropantoate. 5,10-Methylenetetrahydrofolate + 3-Methyl-2-oxobutanoic acid + H2O <=> Tetrahydrofolate + 2-Dehydropantoate (R01226, EC 2.1.2.11). Catalysed by 3-methyl-2-oxobutanoate hydroxymethyltransferase: UABAM_01051.
3) 2-Dehydropantoate <=> (R)-Pantoate. (R)-Pantoate + NADP+ <=> 2-Dehydropantoate + NADPH + H+ (R02472, EC 1.1.1.169). Catalysed by 2-dehydropantoate 2-reductase: UABAM_02502.
4) New starting compound: L-Aspartate <=> beta-Alanine. L-Aspartate <=> beta-Alanine + CO2 (R00489, EC 4.1.1.11). Catalysed by aspartate 1-decarboxylase: UABAM_01048.
5) (R)-Pantoate + beta-Alanine <=> Pantothenate. ATP + (R)-Pantoate + beta-Alanine <=> AMP + Diphosphate + Pantothenate (R02473, EC 6.3.2.1). Catalysed by pantoate--beta-alanine ligase: UABAM_01050.

[C5 isoprenoid biosynthesis, mevalonate pathway (module M00095, partly present)]
1) Acetyl-CoA <=> Acetoacetyl-CoA. 2 Acetyl-CoA <=> CoA + Acetoacetyl-CoA (R00238, EC 2.3.1.16, 2.3.1.9). Catalysed by acetyl-CoA C-acetyltransferase: UABAM_01901, UABAM_04468, UABAM_06123; acetyl-CoA acyltransferase: UABAM_00046, UABAM_00269.
2) Acetoacetyl-CoA + Acetyl-CoA <=> (S)-3-Hydroxy-3-methylglutaryl-CoA. Reaction R01978. No gene is listed for this step.
3) (S)-3-Hydroxy-3-methylglutaryl-CoA <=> (R)-Mevalonate. Reaction R02082. No gene is listed for this step.
4) (R)-Mevalonate <=> (R)-5-Phosphomevalonate. ATP + (R)-Mevalonate <=> ADP + (R)-5-Phosphomevalonate (R02245, EC 2.7.1.36). Catalysed by mevalonate kinase: UABAM_02394.
5) (R)-5-Phosphomevalonate <=> (R)-5-Diphosphomevalonate. ATP + (R)-5-Phosphomevalonate <=> ADP + (R)-5-Diphosphomevalonate (R03245, EC 2.7.4.2). Catalysed by phosphomevalonate kinase: UABAM_02740.
6) (R)-5-Diphosphomevalonate <=> Isopentenyl diphosphate. ATP + (R)-5-Diphosphomevalonate <=> ADP + Orthophosphate + Isopentenyl diphosphate + CO2 (R01121, EC 4.1.1.33). Catalysed by diphosphomevalonate decarboxylase: UABAM_02741.
7) Isopentenyl diphosphate <=> Dimethylallyl diphosphate (R01123, EC 5.3.3.2). Catalysed by isopentenyl-diphosphate Delta-isomerase: UABAM_02322, UABAM_06557.

[Glyoxylate cycle (module M00012, partly present)]
1) Acetyl-CoA + Oxaloacetate <=> Citrate. Citrate + CoA <=> Acetyl-CoA + H2O + Oxaloacetate (R00351, EC 2.3.3.1). Catalysed by citrate synthase: UABAM_03915.
2) Citrate <=> cis-Aconitate. Citrate <=> cis-Aconitate + H2O (R01325, EC 4.2.1.3). Catalysed by aconitate hydratase: UABAM_01973; aconitate hydratase 2 / 2-methylisocitrate dehydratase: UABAM_00986.
3) cis-Aconitate <=> Isocitrate. Isocitrate <=> cis-Aconitate + H2O (R01900, EC 4.2.1.3). Catalysed by aconitate hydratase: UABAM_01973; aconitate hydratase 2 / 2-methylisocitrate dehydratase: UABAM_00986.
4) Isocitrate <=> Glyoxylate. Reaction R00479. No gene is listed for this step.
5) Acetyl-CoA + Glyoxylate => (S)-Malate. Reaction R00472 or R00473 then R10612. No gene is listed for this step.
6) (S)-Malate <=> Oxaloacetate. (S)-Malate + NAD+ <=> Oxaloacetate + NADH + H+ (R00342, EC 1.1.1.37). Catalysed by malate dehydrogenase: UABAM_06452.

[Trehalose biosynthesis, D-glucose-1P => trehalose (module M00565, partly present)]
1) D-Glucose 1-phosphate <=> ADP-glucose. ATP + D-Glucose 1-phosphate <=> Diphosphate + ADP-glucose (R00948, EC 2.7.7.27). Catalysed by glucose-1-phosphate adenylyltransferase: UABAM_03007.
2) ADP-glucose <=> Amylose. ADP-glucose + Amylose <=> ADP + Amylose (R02421, EC 2.4.1.21). Catalysed by starch synthase: UABAM_04045.
3) Amylose <=> Starch (R02110, EC 2.4.1.18). Catalysed by 1,4-alpha-glucan branching enzyme: UABAM_05726.
4) Starch <=> Maltodextrin. Starch + n H2O <=> (n+1) Maltodextrin (R11261, EC 3.2.1.68). Catalysed by isoamylase: UABAM_01813, UABAM_01950.
5) Maltodextrin <=> 1-alpha-D-[(1->4)-alpha-D-Glucosyl](n-1)-alpha-D-glucopyranoside. Reaction R01824. No gene is listed for this step.
6) 1-alpha-D-[(1->4)-alpha-D-Glucosyl](n-1)-alpha-D-glucopyranoside <=> alpha,alpha-Trehalose. Reaction R11256. No gene is listed for this step.

[Zeaxanthin biosynthesis, lycopene => beta-carotene => zeaxanthin (module M01045, partly present)]
1) Lycopene <=> gamma-Carotene (R05341, EC 5.5.1.19). Catalysed by lycopene beta-cyclase: UABAM_03676.
2) gamma-Carotene <=> beta-Carotene (R03824, EC 5.5.1.19). Catalysed by lycopene beta-cyclase: UABAM_03676.
3) beta-Carotene <=> beta-Cryptoxanthin. Reaction R07558. No gene is listed for this step.
4) beta-Cryptoxanthin <=> Zeaxanthin. Reaction R07559. No gene is listed for this step.

[Further reactions]
* trans,trans-Farnesyl diphosphate <=> Presqualene diphosphate. 2 trans,trans-Farnesyl diphosphate <=> Diphosphate + Presqualene diphosphate (R00702, EC 2.5.1.21). Catalysed by farnesyl-diphosphate farnesyltransferase: UABAM_06690.
* Presqualene diphosphate <=> Squalene. Presqualene diphosphate + NADPH + H+ <=> Diphosphate + Squalene + NADP+ (R02872, EC 2.5.1.21). Catalysed by farnesyl-diphosphate farnesyltransferase: UABAM_06690.
* OPC8-CoA <=> trans-2-Enoyl-OPC8-CoA. OPC8-CoA + FAD <=> trans-2-Enoyl-OPC8-CoA + FADH2 (R07888, EC 1.3.3.6). Catalysed by acyl-CoA oxidase: UABAM_04882.
* 3-Oxo-OPC8-CoA <=> OPC6-CoA. OPC6-CoA + Acetyl-CoA <=> CoA + 3-Oxo-OPC8-CoA (R07891, EC 2.3.1.16). Catalysed by acetyl-CoA acyltransferase: UABAM_00046, UABAM_00269.
* OPC6-CoA <=> trans-2-Enoyl-OPC6-CoA. OPC6-CoA + FAD <=> trans-2-Enoyl-OPC6-CoA + FADH2 (R07892, EC 1.3.3.6). Catalysed by acyl-CoA oxidase: UABAM_04882.
* 3-Oxo-OPC6-CoA <=> OPC4-CoA. OPC4-CoA + Acetyl-CoA <=> CoA + 3-Oxo-OPC6-CoA (R07895, EC 2.3.1.16). Catalysed by acetyl-CoA acyltransferase: UABAM_00046, UABAM_00269.
* OPC4-CoA <=> trans-2-Enoyl-OPC4-CoA. OPC4-CoA + FAD <=> trans-2-Enoyl-OPC4-CoA + FADH2 (R07896, EC 1.3.3.6). Catalysed by acyl-CoA oxidase: UABAM_04882.
* 3-Oxo-OPC4-CoA <=> (+)-7-Isojasmonic acid CoA. (+)-7-Isojasmonic acid CoA + Acetyl-CoA <=> CoA + 3-Oxo-OPC4-CoA (R07899, EC 2.3.1.16). Catalysed by acetyl-CoA acyltransferase: UABAM_00046, UABAM_00269.
* (S)-3-Hydroxy-3-methylglutaryl-CoA <=> (R)-Mevalonate. (R)-Mevalonate + CoA + 2 NAD+ <=> (S)-3-Hydroxy-3-methylglutaryl-CoA + 2 NADH + 2 H+ (R02081, EC 1.1.1.88). Catalysed by hydroxymethylglutaryl-CoA reductase: UABAM_01886.
* Pyruvate <=> (S)-2-Acetolactate. (S)-2-Acetolactate + CO2 <=> 2 Pyruvate (R00226, EC 2.2.1.6). Catalysed by acetolactate synthase I/II/III large subunit: UABAM_00603, UABAM_04189.
* 2-Oxobutanoate <=> (S)-2-Aceto-2-hydroxybutanoate. Pyruvate + 2-Oxobutanoate <=> (S)-2-Aceto-2-hydroxybutanoate + CO2 (R08648, EC 2.2.1.6). Catalysed by acetolactate synthase I/II/III large subunit: UABAM_00603, UABAM_04189.
* (S)-3-Methyl-2-oxopentanoic acid <=> L-Isoleucine. L-Isoleucine + 2-Oxoglutarate <=> (S)-3-Methyl-2-oxopentanoic acid + L-Glutamate (R02199, EC 2.6.1.42). Catalysed by branched-chain amino acid aminotransferase: UABAM_03805.
* 3-(Imidazol-4-yl)-2-oxopropyl phosphate <=> L-Histidinol phosphate. L-Histidinol phosphate + 2-Oxoglutarate <=> 3-(Imidazol-4-yl)-2-oxopropyl phosphate + L-Glutamate (R03243, EC 2.6.1.9). Catalysed by histidinol-phosphate aminotransferase: UABAM_04188.
* 2-Phosphoglycolate <=> Glycolate. 2-Phosphoglycolate + H2O <=> Glycolate + Orthophosphate (R01334, EC 3.1.3.18). Catalysed by phosphoglycolate phosphatase: UABAM_03622.
* Glycine <=> L-Serine. 5,10-Methylenetetrahydrofolate + Glycine + H2O <=> Tetrahydrofolate + L-Serine (R00945, EC 2.1.2.1). Catalysed by glycine hydroxymethyltransferase: UABAM_04822.
* Hydroxypyruvate <=> D-Glycerate. D-Glycerate + NAD+ <=> Hydroxypyruvate + NADH + H+ (R01388, EC 1.1.1.81). Catalysed by hydroxypyruvate reductase: UABAM_05768.
* Hydroxypyruvate <=> D-Glycerate. D-Glycerate + NADP+ <=> Hydroxypyruvate + NADPH + H+ (R01392, EC 1.1.1.81). Catalysed by hydroxypyruvate reductase: UABAM_05768.
* Glycine <=> Ammonia. Glycine + Tetrahydrofolate + NAD+ <=> 5,10-Methylenetetrahydrofolate + Ammonia + CO2 + NADH + H+ (R01221, EC 1.4.1.27). Catalysed by glycine cleavage system P protein (glycine dehydrogenase): UABAM_01460; dihydrolipoyl dehydrogenase: UABAM_03229, UABAM_05128, UABAM_05818; glycine cleavage system T protein (aminomethyltransferase): UABAM_02134; glycine cleavage system H protein: UABAM_04470, UABAM_05417.
* 4-Hydroxy-2,2'-bipyrrole-5-methanol <=> 4-Hydroxy-2,2'-bipyrrole-5-carbaldehyde. 4-Hydroxy-2,2'-bipyrrole-5-methanol + NADP+ <=> 4-Hydroxy-2,2'-bipyrrole-5-carbaldehyde + NADPH + H+ (R11668). Catalysed by 4-hydroxy-2,2'-bipyrrole-5-methanol dehydrogenase: UABAM_00623.
* 4-Hydroxy-2,2'-bipyrrole-5-methanol <=> 4-Hydroxy-2,2'-bipyrrole-5-carbaldehyde. 4-Hydroxy-2,2'-bipyrrole-5-methanol + NAD+ <=> 4-Hydroxy-2,2'-bipyrrole-5-carbaldehyde + NADH + H+ (R11669). Catalysed by 4-hydroxy-2,2'-bipyrrole-5-methanol dehydrogenase: UABAM_00623.
* Dodecanoic acid <=> 4-Keto-2-undecylpyrroline. Dodecanoic acid + Malonyl-CoA + Glycine <=> 4-Keto-2-undecylpyrroline + 2 H2O + 2 CO2 + CoA (R11664). Catalysed by polyketide synthase: UABAM_00622.
* 4-Methoxy-2,2'-bipyrrole-5-carbaldehyde + 2-Undecylpyrrole <=> Undecylprodigiosin. 4-Methoxy-2,2'-bipyrrole-5-carbaldehyde + 2-Undecylpyrrole + ATP <=> Undecylprodigiosin + ADP + Orthophosphate (R11673). Catalysed by prodigiosin/undecylprodigiosin synthetase: UABAM_00628.
* 4-Methoxy-2,2'-bipyrrole-5-carbaldehyde + 2-Methyl-3-n-amyl-pyrrole <=> Prodigiosin. 4-Methoxy-2,2'-bipyrrole-5-carbaldehyde + 2-Methyl-3-n-amyl-pyrrole + ATP <=> Prodigiosin + ADP + Orthophosphate (R11662). Catalysed by prodigiosin/undecylprodigiosin synthetase: UABAM_00628.
* 2-Methoxy-6-all-trans-polyprenyl-1,4-benzoquinol <=> 5-Methoxy-2-methyl-3-(all-trans-polyprenyl)benzene-1,4-diol. S-Adenosyl-L-methionine + 2-Methoxy-6-all-trans-polyprenyl-1,4-benzoquinol <=> S-Adenosyl-L-homocysteine + 5-Methoxy-2-methyl-3-(all-trans-polyprenyl)benzene-1,4-diol (R09737, EC 2.1.1.201). Catalysed by demethylmenaquinone methyltransferase / 2-methoxy-6-polyprenyl-1,4-benzoquinol methylase: UABAM_01976.
* D-Mannose 6-phosphate <=> D-Mannose 1-phosphate (R01818, EC 5.4.2.8). Catalysed by phosphomannomutase / phosphoglucomutase: UABAM_00836.
* D-Mannose 1-phosphate <=> GDP-mannose. GTP + D-Mannose 1-phosphate <=> Diphosphate + GDP-mannose (R00885, EC 2.7.7.13). Catalysed by mannose-1-phosphate guanylyltransferase: UABAM_04393.
* Anthraniloyl-CoA <=> 2-Methylquinolin-4-ol. Anthraniloyl-CoA + 2 Malonyl-CoA <=> 2-Methylquinolin-4-ol + 3 CO2 + 3 CoA (R12049, EC 2.3.1.-). Catalysed by acyl carrier protein: UABAM_01556, UABAM_02656, UABAM_03526, UABAM_04204, UABAM_06374.
* L-Methionine <=> S-Adenosyl-L-methionine. Orthophosphate + Diphosphate + S-Adenosyl-L-methionine <=> ATP + L-Methionine + H2O (R00177, EC 2.5.1.6). Catalysed by S-adenosylmethionine synthetase: UABAM_01934.
* L-Aspartate 4-semialdehyde <=> (2S,4S)-4-Hydroxy-2,3,4,5-tetrahydrodipicolinate. L-Aspartate 4-semialdehyde + Pyruvate <=> (2S,4S)-4-Hydroxy-2,3,4,5-tetrahydrodipicolinate + H2O (R10147, EC 4.3.3.7). Catalysed by 4-hydroxy-tetrahydrodipicolinate synthase: UABAM_05978.
* meso-2,6-Diaminoheptanedioate <=> L-Lysine. meso-2,6-Diaminoheptanedioate <=> L-Lysine + CO2 (R00451, EC 4.1.1.20). Catalysed by diaminopimelate decarboxylase: UABAM_04819.
* L-4-Hydroxyphenylglycine + L-Arginine + L-Serine <=> Nocardicin G. 5 ATP + 3 L-4-Hydroxyphenylglycine + L-Arginine + L-Serine + H2O <=> 5 AMP + 5 Diphosphate + Nocardicin G + L-4-Hydroxyphenylglycyl-L-arginine (R10880). Catalysed by MbtH protein: UABAM_03427.
* L-Tryptophan <=> Tryptamine. L-Tryptophan <=> Tryptamine + CO2 (R00685, EC 4.1.1.105, 4.1.1.28). Catalysed by aromatic-L-amino-acid/L-tryptophan decarboxylase: UABAM_02889, UABAM_05662.
* Ammonia <=> L-Glutamine. ATP + L-Glutamate + Ammonia <=> ADP + Orthophosphate + L-Glutamine (R00253, EC 6.3.1.2). Catalysed by glutamine synthetase: UABAM_00956, UABAM_01333.
* L-Glutamine <=> Carbamoyl phosphate. 2 ATP + L-Glutamine + HCO3- + H2O <=> 2 ADP + Orthophosphate + L-Glutamate + Carbamoyl phosphate (R00575, EC 6.3.5.5). Catalysed by carbamoyl-phosphate synthase large subunit: UABAM_03563.
* O-Phospho-L-homoserine <=> L-Threonine. O-Phospho-L-homoserine + H2O <=> L-Threonine + Orthophosphate (R01466, EC 4.2.3.1). Catalysed by threonine synthase: UABAM_01461.
* delta-Carotene <=> alpha-Carotene (R06962, EC 5.5.1.19). Catalysed by lycopene beta-cyclase: UABAM_03676.
* Phenylpyruvate <=> L-Phenylalanine. L-Phenylalanine + 2-Oxoglutarate <=> Phenylpyruvate + L-Glutamate (R00694, EC 2.6.1.1, 2.6.1.9). Catalysed by aspartate aminotransferase: UABAM_01055, UABAM_02435; histidinol-phosphate aminotransferase: UABAM_04188.
* L-Histidine => Hercynine. L-Histidine + 3 S-Adenosyl-L-methionine + H+ <=> Hercynine + 3 S-Adenosyl-L-homocysteine (R01169, EC 2.1.1.44). Catalysed by L-histidine Nalpha-methyltransferase: UABAM_06010.
* trans,trans-Farnesyl diphosphate <=> di-trans,poly-cis-Undecaprenyl diphosphate. trans,trans-Farnesyl diphosphate + 8 Isopentenyl diphosphate <=> di-trans,poly-cis-Undecaprenyl diphosphate + 8 Diphosphate (R06447, EC 2.5.1.31). Catalysed by undecaprenyl diphosphate synthase: UABAM_06025.
* S-Farnesyl protein <=> Protein C-terminal S-farnesyl-L-cysteine. S-Farnesyl protein + H2O <=> Protein C-terminal S-farnesyl-L-cysteine + Peptide (R09845, EC 3.4.24.84). Catalysed by STE24 endopeptidase: UABAM_05716, UABAM_06169.
* Acetyl-CoA <=> Malonyl-CoA. ATP + Acetyl-CoA + HCO3- <=> ADP + Orthophosphate + Malonyl-CoA (R00742, EC 6.4.1.2). Catalysed by acetyl-CoA carboxylase, biotin carboxylase subunit: UABAM_05416.
* Acetaldehyde <=> Acetate. Acetaldehyde + NAD+ + H2O <=> Acetate + NADH + H+ (R00710, EC 1.2.1.3). Catalysed by aldehyde dehydrogenase (NAD+): UABAM_02060, UABAM_04347.
* Acetate <=> Acetyl-CoA. ATP + Acetate + CoA <=> AMP + Diphosphate + Acetyl-CoA (R00235, EC 6.2.1.1). Catalysed by acetyl-CoA synthetase: UABAM_04208, UABAM_05436.
* Propanoyl-CoA + Acetyl-CoA <=> 2-Methylacetoacetyl-CoA. Propanoyl-CoA + Acetyl-CoA <=> CoA + 2-Methylacetoacetyl-CoA (R00927, EC 2.3.1.16). Catalysed by acetyl-CoA acyltransferase: UABAM_00046, UABAM_00269.
* Malonyl-CoA <=> 3-Hydroxyhexadeca-4,6,8,10,12,14-hexaenoyl-[acp]. 8 Malonyl-CoA + 7 NADPH + 7 H+ + Acyl-carrier protein <=> 3-Hydroxyhexadeca-4,6,8,10,12,14-hexaenoyl-[acp] + 8 CoA + 8 CO2 + 6 H2O + 7 NADP+ (R11435). Catalysed by enediyne polyketide synthase: UABAM_02751.
* Malonyl-CoA <=> Dodecanoyl-[acyl-carrier protein]. Malonyl-CoA + Acetyl-CoA <=> Dodecanoyl-[acyl-carrier protein] (R11671). Catalysed by 3-oxoacyl-[acyl-carrier protein] reductase: UABAM_01112, UABAM_02038, UABAM_04773, UABAM_05105.
* L-Aspartate <=> Oxaloacetate. L-Aspartate + 2-Oxoglutarate <=> Oxaloacetate + L-Glutamate (R00355, EC 2.6.1.1). Catalysed by aspartate aminotransferase: UABAM_01055, UABAM_02435.
* Oxaloacetate <=> Phosphoenolpyruvate. ATP + Oxaloacetate <=> ADP + Phosphoenolpyruvate + CO2 (R00341, EC 4.1.1.49). Catalysed by phosphoenolpyruvate carboxykinase (ATP): UABAM_03250.
* Pyruvate <=> Phosphoenolpyruvate. ATP + Pyruvate + H2O <=> AMP + Phosphoenolpyruvate + Orthophosphate (R00199, EC 2.7.9.2). Catalysed by pyruvate, water dikinase: UABAM_00464.
* Pyruvate <=> Phosphoenolpyruvate. ATP + Pyruvate <=> ADP + Phosphoenolpyruvate (R00200, EC 2.7.1.40). Catalysed by pyruvate kinase: UABAM_03927, UABAM_05952.
* Pyruvate <=> Acetyl-CoA. Pyruvate + CoA + NAD+ <=> Acetyl-CoA + CO2 + NADH + H+ (R00209, EC 1.2.1.104). Catalysed by pyruvate dehydrogenase E1 component subunit alpha: UABAM_02511, UABAM_04207, UABAM_05821; pyruvate dehydrogenase E1 component subunit beta: UABAM_02512, UABAM_04206, UABAM_05820; dihydrolipoyl dehydrogenase: UABAM_03229, UABAM_05128, UABAM_05818; pyruvate dehydrogenase E2 component (dihydrolipoyllysine-residue acetyltransferase): UABAM_02513, UABAM_04205, UABAM_05819.
* Pyruvate <=> Acetyl-CoA. 2 Reduced ferredoxin + Acetyl-CoA + CO2 + 2 H+ <=> 2 Oxidized ferredoxin + Pyruvate + CoA (R01196, EC 1.2.7.11). Catalysed by 2-oxoglutarate/2-oxoacid ferredoxin oxidoreductase subunit alpha: UABAM_00830; 2-oxoglutarate/2-oxoacid ferredoxin oxidoreductase subunit beta: UABAM_00829.
* Sinapyl alcohol <=> Syringyl lignin (R03919, EC 1.11.1.21). Catalysed by catalase-peroxidase: UABAM_05587.
* 3,4-Dihydroxy-L-phenylalanine <=> Dopamine. 3,4-Dihydroxy-L-phenylalanine <=> Dopamine + CO2 (R02080, EC 4.1.1.28). Catalysed by aromatic-L-amino-acid/L-tryptophan decarboxylase: UABAM_02889, UABAM_05662.
* Dopamine <=> 3,4-Dihydroxyphenylacetaldehyde. Dopamine + H2O + Oxygen <=> 3,4-Dihydroxyphenylacetaldehyde + Ammonia + Hydrogen peroxide (R04300, EC 1.4.3.4). Catalysed by monoamine oxidase: UABAM_01107, UABAM_04759.
* L-Tyrosine <=> 3-(4-Hydroxyphenyl)pyruvate. L-Tyrosine + 2-Oxoglutarate <=> 3-(4-Hydroxyphenyl)pyruvate + L-Glutamate (R00734, EC 2.6.1.1, 2.6.1.9). Catalysed by aspartate aminotransferase: UABAM_01055, UABAM_02435; histidinol-phosphate aminotransferase: UABAM_04188.
